Pathway: Metabolic pathways - Cycloclasticus zancles (part 5 of 7)
KEGG pathway cza01100
Organism: Cycloclasticus zancles (Prokaryotes > Bacteria > other Gammaproteobacteria > Cycloclasticus)
Derived from the reference map by orthology, which does not show that the pathway is active here.

Methionine degradation (module M00035, partly present)
Step 4: L-Serine + L-Homocysteine <=> L-Cystathionine. Reaction R01290. No gene is listed for this step.

Polyamine biosynthesis, arginine => agmatine => putrescine => spermidine (module M00133, partly present)
Step 1: L-Arginine <=> Agmatine. L-Arginine <=> Agmatine + CO2 (R00566, EC 4.1.1.19). Catalysed by arginine decarboxylase: speA (CYCME_0977).
Step 2: Agmatine <=> Putrescine. Agmatine + H2O <=> Putrescine + Urea (R01157, EC 3.5.3.11). Catalysed by agmatinase: speB (CYCME_0980).
Step 3: New starting compound: S-Adenosyl-L-methionine <=> S-Adenosylmethioninamine. Reaction R00178. No gene is listed for this step.
Step 4: S-Adenosylmethioninamine + Putrescine <=> Spermidine. Reaction R01920. No gene is listed for this step.

Carbazole degradation, carbazole => 2-oxopent-4-enoate + anthranilate (module M00544, partly present)
Step 1: Carbazole => 2'-Aminobiphenyl-2,3-diol. Carbazole + Oxygen + NADH + H+ <=> 2'-Aminobiphenyl-2,3-diol + NAD+ (R05414, EC 1.14.12.22). Catalysed by carbazole 1,9a-dioxygenase: CYCME_1637. Alternatively: Carbazole + NADPH + H+ + Oxygen <=> 2'-Aminobiphenyl-2,3-diol + NADP+ (R09512, EC 1.14.12.22). Catalysed by carbazole 1,9a-dioxygenase: CYCME_1637.
Step 2: 2'-Aminobiphenyl-2,3-diol <=> 2-Hydroxy-6-oxo-(2'-aminophenyl)-hexa-2,4-dienoate. Reaction R05415. No gene is listed for this step.
Step 3: 2-Hydroxy-6-oxo-(2'-aminophenyl)-hexa-2,4-dienoate <=> 2-Hydroxy-2,4-pentadienoate + Anthranilate. 2-Hydroxy-6-oxo-(2'-aminophenyl)-hexa-2,4-dienoate + H2O <=> 2-Hydroxy-2,4-pentadienoate + Anthranilate (R05365, EC 3.7.1.13). Catalysed by 2-hydroxy-6-oxo-6-(2'-aminophenyl)hexa-2,4-dienoate hydrolase: CYCME_1631, CYCME_1639.

UDP-Glc biosynthesis, Glc => UDP-Glc (module M00549, partly present)
Step 1: alpha-D-Glucose <=> alpha-D-Glucose 6-phosphate. Reaction R01786 or R02189. No gene is listed for this step.
Step 2: alpha-D-Glucose 6-phosphate <=> D-Glucose 1-phosphate. D-Glucose 1-phosphate <=> alpha-D-Glucose 6-phosphate (R00959, EC 5.4.2.2). Catalysed by phosphomannomutase / phosphoglucomutase: CYCME_0529.
Step 3: D-Glucose 1-phosphate <=> UDP-glucose. UTP + D-Glucose 1-phosphate <=> Diphosphate + UDP-glucose (R00289, EC 2.7.7.9). Catalysed by UTP--glucose-1-phosphate uridylyltransferase: CYCME_0463.

Assimilatory nitrate reduction, nitrate => ammonia (module M00531, partly present)
Step 1: Nitrate <=> Nitrite. Nitrite + H2O + 2 Oxidized ferredoxin <=> Nitrate + 2 Reduced ferredoxin (R00791, EC 1.7.7.2). Catalysed by ferredoxin-nitrate reductase: CYCME_1769.
Step 2: Nitrite <=> Ammonia. Ammonia + 3 NAD+ + 2 H2O <=> Nitrite + 3 NADH + 3 H+ (R00787, EC 1.7.1.15). Catalysed by nitrite reductase (NADH) large subunit: CYCME_1772; nitrite reductase (NADH) small subunit: CYCME_1771.

Toluene degradation, toluene => benzoate (module M00538, partly present)
Step 1: Toluene <=> Benzyl alcohol. Benzyl alcohol + 2 Oxidized ferredoxin + H2O <=> Toluene + Oxygen + 2 Reduced ferredoxin + 2 H+ (R02550, EC 1.14.13.-). Catalysed by toluene monooxygenase system protein A: CYCME_2098; toluene monooxygenase system protein B: CYCME_2097; toluene monooxygenase system ferredoxin subunit: CYCME_2096; toluene monooxygenase system protein D: CYCME_2095; toluene monooxygenase system protein E: CYCME_2094; toluene monooxygenase electron transfer component: CYCME_2538.
Step 2: Benzyl alcohol <=> Benzaldehyde. Benzyl alcohol + NAD+ <=> Benzaldehyde + NADH + H+ (R01763, EC 1.1.1.90). Catalysed by aryl-alcohol dehydrogenase: CYCME_0539, CYCME_0543.
Step 3: Benzaldehyde <=> Benzoate. Reaction R01419. No gene is listed for this step.

Guanine ribonucleotide degradation, GMP => Urate (module M00959, partly present)
Step 1: GMP <=> Guanosine. GMP + H2O <=> Guanosine + Orthophosphate (R01227, EC 3.1.3.5, 3.1.3.-). Catalysed by 5'-nucleotidase: surE; 5'/3'-nucleotidase: surE2; GMP/IMP 5'-nucleotidase: CYCME_0590.
Step 2: Guanosine <=> Guanine. Guanosine + Orthophosphate <=> Guanine + alpha-D-Ribose 1-phosphate (R02147, EC 2.4.2.1). Catalysed by purine-nucleoside/S-methyl-5'-thioadenosine phosphorylase / adenosine deaminase: CYCME_2366; purine/pyrimidine-nucleoside phosphorylase: CYCME_1853.
Step 3: Guanine <=> Xanthine. Reaction R01676. No gene is listed for this step.
Step 4: Xanthine <=> Urate. Reaction R02103 or R02107. No gene is listed for this step.

GDP-DDmanHep biosynthesis, sedoheptulose-7P => GDP-DDmanHep (module M01028, partly present)
Step 1: Sedoheptulose 7-phosphate <=> D-glycero-alpha-D-manno-Heptose 7-phosphate (R09769, EC 5.3.1.28). Catalysed by D-sedoheptulose 7-phosphate isomerase: CYCME_2028.
Step 2: D-glycero-alpha-D-manno-Heptose 7-phosphate <=> D-glycero-alpha-D-manno-Heptose 1,7-bisphosphate. Reaction R09770. No gene is listed for this step.
Step 3: D-glycero-alpha-D-manno-Heptose 1,7-bisphosphate <=> D-glycero-alpha-D-manno-Heptose 1-phosphate. D-glycero-alpha-D-manno-Heptose 1,7-bisphosphate + H2O <=> D-glycero-alpha-D-manno-Heptose 1-phosphate + Orthophosphate (R09771, EC 3.1.3.83). Catalysed by D-glycero-D-manno-heptose 1,7-bisphosphate phosphatase: CYCME_0020.
Step 4: D-glycero-alpha-D-manno-Heptose 1-phosphate <=> GDP-D-glycero-alpha-D-manno-heptose. Reaction R09772. No gene is listed for this step.

UDP-GalNAcA biosynthesis, UDP-GlcNAc => UDP-GalNAcA (module M01036, partly present)
Step 1: UDP-N-acetyl-alpha-D-glucosamine <=> UDP-N-acetyl-2-amino-2-deoxy-D-glucuronate. UDP-N-acetyl-alpha-D-glucosamine + 2 NAD+ + H2O <=> UDP-N-acetyl-2-amino-2-deoxy-D-glucuronate + 2 NADH + 2 H+ (R00421, EC 1.1.1.136). Catalysed by UDP-N-acetyl-D-glucosamine/UDP-N-acetyl-D-galactosamine dehydrogenase: CYCME_1414, CYCME_1892.
Step 2: UDP-N-acetyl-2-amino-2-deoxy-D-glucuronate <=> UDP-N-acetyl-D-galactosaminuronic acid. Reaction R08706. No gene is listed for this step.
Step 3: From the substrate of step 1: UDP-N-acetyl-alpha-D-glucosamine <=> UDP-N-acetyl-D-galactosamine. Reaction R00418. No gene is listed for this step.
Step 4: UDP-N-acetyl-D-galactosamine <=> UDP-N-acetyl-D-galactosaminuronic acid. UDP-N-acetyl-D-galactosamine + 2 NAD+ + H2O <=> UDP-N-acetyl-D-galactosaminuronic acid + 2 NADH + 2 H+ (R06894, EC 1.1.1.-). Catalysed by UDP-N-acetyl-D-glucosamine/UDP-N-acetyl-D-galactosamine dehydrogenase: CYCME_1414, CYCME_1892.

UDP-Xyl/L-Ara biosynthesis, UDP-Glc => UDP-Xyl => UDP-L-Ala (module M00997, partly present)
Step 1: UDP-glucose <=> UDP-glucuronate. UDP-glucose + H2O + 2 NAD+ <=> UDP-glucuronate + 2 NADH + 2 H+ (R00286, EC 1.1.1.22). Catalysed by UDPglucose 6-dehydrogenase: CYCME_0237, CYCME_0465, ugd (CYCME_2263).
Step 2: UDP-glucuronate <=> UDP-D-xylose. UDP-glucuronate <=> UDP-D-xylose + CO2 (R01384, EC 4.1.1.35). Catalysed by UDP-glucuronate decarboxylase: CYCME_1419, CYCME_1427.
Step 3: UDP-D-xylose <=> UDP-L-arabinose. Reaction R01473. No gene is listed for this step.

Dimethylsulfoniopropionate (DMSP) degradation, demethylation pathway, DMSP => methanethiol (module M00990, partly present)
Step 1: S,S-Dimethyl-beta-propiothetin <=> 3-(Methylthio)propanoate. Reaction R10333. No gene is listed for this step.
Step 2: 3-(Methylthio)propanoate <=> 3-(Methylthio)propanoyl-CoA. ATP + 3-(Methylthio)propanoate + CoA <=> AMP + Diphosphate + 3-(Methylthio)propanoyl-CoA (R10820, EC 6.2.1.44). Catalysed by 3-(methylthio)propionyl---CoA ligase: CYCME_2400.
Step 3: 3-(Methylthio)propanoyl-CoA <=> 3-(Methylthio)acryloyl-CoA. 3-(Methylthio)propanoyl-CoA + Acceptor <=> 3-(Methylthio)acryloyl-CoA + Reduced acceptor (R11130, EC 1.3.99.41). Catalysed by 3-(methylsulfanyl)propanoyl-CoA dehydrogenase: CYCME_1901, CYCME_2401.
Step 4: 3-(Methylthio)acryloyl-CoA <=> Methanethiol + Acetaldehyde. Reaction R10936. No gene is listed for this step.

Further reactions
7,9,12-Octaketide intermediate 3 <=> Octaketide bicyclic intermediate. 7,9,12-Octaketide intermediate 3 <=> Octaketide bicyclic intermediate + H2O (R09305, EC 4.-.-.-). Catalysed by cyclase: CYCME_0258.
3-Oxo-OPC8-CoA <=> OPC6-CoA. OPC6-CoA + Acetyl-CoA <=> CoA + 3-Oxo-OPC8-CoA (R07891, EC 2.3.1.16). Catalysed by acetyl-CoA acyltransferase: CYCME_1222, CYCME_1899.
3-Oxo-OPC6-CoA <=> OPC4-CoA. OPC4-CoA + Acetyl-CoA <=> CoA + 3-Oxo-OPC6-CoA (R07895, EC 2.3.1.16). Catalysed by acetyl-CoA acyltransferase: CYCME_1222, CYCME_1899.
3-Oxo-OPC4-CoA <=> (+)-7-Isojasmonic acid CoA. (+)-7-Isojasmonic acid CoA + Acetyl-CoA <=> CoA + 3-Oxo-OPC4-CoA (R07899, EC 2.3.1.16). Catalysed by acetyl-CoA acyltransferase: CYCME_1222, CYCME_1899.
Pyruvate <=> Phosphoenolpyruvate. ATP + Pyruvate + H2O <=> AMP + Phosphoenolpyruvate + Orthophosphate (R00199, EC 2.7.9.2). Catalysed by pyruvate, water dikinase: ppsA (CYCME_0948).
Acetoacetyl-CoA <=> (R)-3-Hydroxybutanoyl-CoA. (R)-3-Hydroxybutanoyl-CoA + NADP+ <=> Acetoacetyl-CoA + NADPH + H+ (R01977, EC 1.1.1.36). Catalysed by acetoacetyl-CoA reductase: phbB (CYCME_0953), phbB2 (CYCME_2048).
(R)-3-Hydroxybutanoyl-CoA <=> Crotonoyl-CoA. (R)-3-Hydroxybutanoyl-CoA <=> Crotonoyl-CoA + H2O (R03027, EC 4.2.1.55). Catalysed by 3-hydroxybutyryl-CoA dehydratase: CYCME_1122, CYCME_1200, CYCME_1238, CYCME_1239.
2-Oxoglutarate <=> L-Glutamate. L-Glutamate + NADP+ + H2O <=> 2-Oxoglutarate + Ammonia + NADPH + H+ (R00248, EC 1.4.1.13, 1.4.1.4). Catalysed by glutamate dehydrogenase (NADP+): gdhA (CYCME_0204), gdhA2 (CYCME_2516); glutamate synthase (NADPH) large chain: gltB (CYCME_0063); glutamate synthase (NADPH) small chain: gltD (CYCME_0064).
5'-Methylthioadenosine <=> S-Methyl-5-thio-D-ribose 1-phosphate. 5'-Methylthioadenosine + Orthophosphate <=> Adenine + S-Methyl-5-thio-D-ribose 1-phosphate (R01402, EC 2.4.2.28). Catalysed by purine-nucleoside/S-methyl-5'-thioadenosine phosphorylase / adenosine deaminase: CYCME_2366.
5-Oxopentanoate <=> Glutarate. 5-Oxopentanoate + NAD+ + H2O <=> Glutarate + NADH + H+ (R02401, EC 1.2.1.20). Catalysed by succinate-semialdehyde dehydrogenase / glutarate-semialdehyde dehydrogenase: CYCME_1204, gabD (CYCME_1929).
L-Serine <=> Hydroxypyruvate. L-Serine + Glyoxylate <=> Hydroxypyruvate + Glycine (R00588, EC 2.6.1.45). Catalysed by alanine-glyoxylate transaminase / serine-glyoxylate transaminase / serine-pyruvate transaminase: sgaA (CYCME_0947).
N6-(L-1,3-Dicarboxypropyl)-L-lysine <=> L-Lysine. N6-(L-1,3-Dicarboxypropyl)-L-lysine + NAD+ + H2O <=> L-Lysine + 2-Oxoglutarate + NADH + H+ (R00715, EC 1.5.1.7). Catalysed by saccharopine dehydrogenase (NAD+, L-lysine forming): CYCME_0978.
alpha-D-Glucose 6-phosphate <=> beta-D-Glucose 6-phosphate (R02739, EC 5.3.1.9). Catalysed by glucose-6-phosphate isomerase: CYCME_0464.
2-Phosphoglycolate <=> Glycolate. 2-Phosphoglycolate + H2O <=> Glycolate + Orthophosphate (R01334, EC 3.1.3.18). Catalysed by phosphoglycolate phosphatase: CYCME_0422, CYCME_1249.
Glycolate + Oxygen <=> Glyoxylate + Hydrogen peroxide (R00475, EC 1.1.3.15). Catalysed by glycolate dehydrogenase iron-sulfur subunit: CYCME_0432.
Glyoxylate + L-Glutamate <=> 2-Oxoglutarate + Glycine. Glycine + 2-Oxoglutarate <=> Glyoxylate + L-Glutamate (R00372, EC 2.6.1.44). Catalysed by alanine-glyoxylate transaminase / serine-glyoxylate transaminase / serine-pyruvate transaminase: sgaA.
Glyoxylate <=> Glycine. L-Alanine + Glyoxylate <=> Pyruvate + Glycine (R00369, EC 2.6.1.44). Catalysed by alanine-glyoxylate transaminase / serine-glyoxylate transaminase / serine-pyruvate transaminase: sgaA.
Uridine <=> alpha-D-Ribose 1-phosphate. Uridine + Orthophosphate <=> Uracil + alpha-D-Ribose 1-phosphate (R01876, EC 2.4.2.2). Catalysed by purine/pyrimidine-nucleoside phosphorylase: CYCME_1853.
1,4-Dihydroxy-2-naphthoate + all-trans-Polyprenyl diphosphate <=> Demethylmenaquinol. all-trans-Polyprenyl diphosphate + 1,4-Dihydroxy-2-naphthoate <=> Demethylmenaquinol + Diphosphate + CO2 (R10757, EC 2.5.1.74). Catalysed by 1,4-dihydroxy-2-naphthoate polyprenyltransferase: CYCME_0241.
Demethylmenaquinol <=> Menaquinol. Demethylmenaquinol + S-Adenosyl-L-methionine <=> Menaquinol + S-Adenosyl-L-homocysteine (R09736, EC 2.1.1.163). Catalysed by demethylmenaquinone methyltransferase / 2-methoxy-6-polyprenyl-1,4-benzoquinol methylase: CYCME_0362.
Cob(II)yrinate a,c diamide <=> Adenosyl cobyrinate a,c diamide. 2 ATP + 2 Cob(II)yrinate a,c diamide + [Reduced NADPH---hemoprotein reductase] <=> 2 Triphosphate + 2 Adenosyl cobyrinate a,c diamide + [Oxidized NADPH---hemoprotein reductase] (R12184, EC 2.5.1.17). Catalysed by cob(I)alamin adenosyltransferase: cobO (CYCME_2226).
2-Hydroxy-6-ketononatrienedioate <=> 2-Hydroxy-2,4-pentadienoate. 2-Hydroxy-6-ketononatrienedioate + H2O <=> 2-Hydroxy-2,4-pentadienoate + Fumarate (R06789, EC 3.7.1.14). Catalysed by 2-hydroxy-6-oxonona-2,4-dienedioate hydrolase: CYCME_1830.
4-Methylbenzyl alcohol <=> p-Tolualdehyde. 4-Methylbenzyl alcohol + NAD+ <=> p-Tolualdehyde + NADH + H+ (R05282, EC 1.1.1.90). Catalysed by aryl-alcohol dehydrogenase: CYCME_0539, CYCME_0543.
2-Methylbenzyl alcohol <=> 2-Methylbenzaldehyde. 2-Methylbenzyl alcohol + NAD+ <=> 2-Methylbenzaldehyde + NADH + H+ (R05348, EC 1.1.1.90). Catalysed by aryl-alcohol dehydrogenase: CYCME_0539, CYCME_0543.
3-Methylbenzyl alcohol <=> 3-Methylbenzaldehyde. 3-Methylbenzyl alcohol + NAD+ <=> 3-Methylbenzaldehyde + NADH + H+ (R05347, EC 1.1.1.90). Catalysed by aryl-alcohol dehydrogenase: CYCME_0539, CYCME_0543.
Phenylacetyl-CoA <=> 2-(1,2-Epoxy-1,2-dihydrophenyl)acetyl-CoA. Phenylacetyl-CoA + Oxygen + NADPH + H+ <=> 2-(1,2-Epoxy-1,2-dihydrophenyl)acetyl-CoA + H2O + NADP+ (R09838, EC 1.14.13.149). Catalysed by ring-1,2-phenylacetyl-CoA epoxidase subunit PaaA: CYCME_2339; ring-1,2-phenylacetyl-CoA epoxidase subunit PaaC: CYCME_2336.
2-(1,2-Epoxy-1,2-dihydrophenyl)acetyl-CoA <=> 2-Oxepin-2(3H)-ylideneacetyl-CoA (R09837, EC 5.3.3.18). Catalysed by 2-(1,2-epoxy-1,2-dihydrophenyl)acetyl-CoA isomerase: CYCME_1893.
3-Oxo-5,6-dehydrosuberyl-CoA <=> 5-Carboxy-2-pentenoyl-CoA. 3-Oxo-5,6-dehydrosuberyl-CoA + CoA <=> 5-Carboxy-2-pentenoyl-CoA + Acetyl-CoA (R09839, EC 2.3.1.223). Catalysed by 2-(1,2-epoxy-1,2-dihydrophenyl)acetyl-CoA isomerase: CYCME_1893.
3-Oxoadipyl-CoA <=> Succinyl-CoA. Succinyl-CoA + Acetyl-CoA <=> CoA + 3-Oxoadipyl-CoA (R00829, EC 2.3.1.16). Catalysed by acetyl-CoA acyltransferase: CYCME_1222, CYCME_1899.
Coproporphyrin III <=> Fe-coproporphyrin III. Fe-coproporphyrin III + 2 H+ <=> Coproporphyrin III + Fe2+ (R11329, EC 4.99.1.9). Catalysed by protoporphyrin/coproporphyrin ferrochelatase: hemH.
Oxaloacetate <=> Phosphoenolpyruvate. ATP + Oxaloacetate <=> ADP + Phosphoenolpyruvate + CO2 (R00341, EC 4.1.1.49). Catalysed by phosphoenolpyruvate carboxykinase (ATP): pckA (CYCME_1025).
Oxaloacetate <=> L-Aspartate. L-Aspartate + 2-Oxoglutarate <=> Oxaloacetate + L-Glutamate (R00355, EC 2.6.1.1). Catalysed by aspartate aminotransferase: aspC2.
N-Acetyl-L-citrulline <=> L-Citrulline. N-Acetyl-L-citrulline + H2O <=> Acetate + L-Citrulline (R09107, EC 3.5.1.16). Catalysed by acetylornithine deacetylase: argE.
Anthraniloyl-CoA <=> 2-Methylquinolin-4-ol. Anthraniloyl-CoA + 2 Malonyl-CoA <=> 2-Methylquinolin-4-ol + 3 CO2 + 3 CoA (R12049, EC 2.3.1.-). Catalysed by acyl carrier protein: CYCME_1099.
Indoleglycerol phosphate <=> Indole. Indoleglycerol phosphate <=> Indole + D-Glyceraldehyde 3-phosphate (R02340, EC 4.2.1.20). Catalysed by tryptophan synthase alpha chain: trpA; tryptophan synthase beta chain: trpB, trpB2.
Acetate <=> Acetyl phosphate. ATP + Acetate <=> ADP + Acetyl phosphate (R00315, EC 2.7.2.1). Catalysed by acetate kinase: ackA (CYCME_1298).
Acetate <=> Acetyl-CoA. ATP + Acetate + CoA <=> AMP + Diphosphate + Acetyl-CoA (R00235, EC 6.2.1.1). Catalysed by acetyl-CoA synthetase: acs (CYCME_0914), acs2 (CYCME_2047).
2-Amino-3-carboxymuconate semialdehyde <=> 2-Aminomuconate semialdehyde. 2-Amino-3-carboxymuconate semialdehyde <=> 2-Aminomuconate semialdehyde + CO2 (R04323, EC 4.1.1.45). Catalysed by aminocarboxymuconate-semialdehyde decarboxylase: CYCME_0542.
2-Aminomuconate semialdehyde <=> 2-Aminomuconate. 2-Aminomuconate semialdehyde + NAD+ + H2O <=> 2-Aminomuconate + H+ + NADH (R03889, EC 1.2.1.32). Catalysed by aminomuconate-semialdehyde/2-hydroxymuconate-6-semialdehyde dehydrogenase: CYCME_0670, CYCME_2104.
5,10-Methylenetetrahydrofolate <=> 5-Methyltetrahydrofolate. 5-Methyltetrahydrofolate + NAD+ <=> 5,10-Methylenetetrahydrofolate + NADH + H+ (R07168, EC 1.5.1.54). Catalysed by methylenetetrahydrofolate reductase (NADH): CYCME_0264.
Thiamin monophosphate <=> Thiamine. Thiamin monophosphate + H2O <=> Thiamine + Orthophosphate (R02135, EC 3.1.3.100). Catalysed by ribosome biogenesis GTPase / thiamine phosphate phosphatase: CYCME_0898.
L-Tryptophan <=> Tryptamine. L-Tryptophan <=> Tryptamine + CO2 (R00685, EC 4.1.1.105, 4.1.1.28). Catalysed by aromatic-L-amino-acid/L-tryptophan decarboxylase: CYCME_0844.
UDP-N-acetyl-alpha-D-glucosamine <=> UDP-2-acetamido-4-dehydro-2,6-dideoxyglucose. UDP-N-acetyl-alpha-D-glucosamine <=> UDP-2-acetamido-4-dehydro-2,6-dideoxyglucose + H2O (R10266, EC 4.2.1.135). Catalysed by UDP-N-acetylglucosamine 4,6-dehydratase: CYCME_0466.
Naphthalene <=> cis-1,2-Dihydronaphthalene-1,2-diol. Naphthalene + Oxygen + NADH + H+ <=> cis-1,2-Dihydronaphthalene-1,2-diol + NAD+ (R02968, EC 1.14.12.12). Catalysed by naphthalene 1,2-dioxygenase subunit alpha: CYCME_2544.
2-Hydroxychromene-2-carboxylate <=> trans-o-Hydroxybenzylidenepyruvate. trans-o-Hydroxybenzylidenepyruvate <=> 2-Hydroxychromene-2-carboxylate (R05137, EC 5.99.1.4). Catalysed by 2-hydroxychromene-2-carboxylate isomerase: CYCME_2536.
trans-o-Hydroxybenzylidenepyruvate <=> Salicylaldehyde. Salicylaldehyde + Pyruvate <=> trans-o-Hydroxybenzylidenepyruvate + H2O (R05136, EC 4.1.2.45). Catalysed by trans-o-hydroxybenzylidenepyruvate hydratase-aldolase: CYCME_1270.
7,8-Dihydroneopterin 3'-triphosphate <=> 6-Pyruvoyltetrahydropterin. 7,8-Dihydroneopterin 3'-triphosphate <=> 6-Pyruvoyltetrahydropterin + Triphosphate (R04286, EC 4.2.3.12). Catalysed by 6-pyruvoyltetrahydropterin/6-carboxytetrahydropterin synthase: CYCME_2050.
L-Tyrosine <=> Tyramine. L-Tyrosine <=> Tyramine + CO2 (R00736, EC 4.1.1.28). Catalysed by aromatic-L-amino-acid/L-tryptophan decarboxylase: CYCME_0844.
Ammonia <=> L-Glutamine. ATP + L-Glutamate + Ammonia <=> ADP + Orthophosphate + L-Glutamine (R00253, EC 6.3.1.2). Catalysed by glutamine synthetase: glnA (CYCME_0026).
(2R)-3-Sulfolactate <=> 3-Sulfopyruvate. (2R)-3-Sulfolactate + NAD+ <=> 3-Sulfopyruvate + NADH + H+ (R07136, EC 1.1.1.37). Catalysed by malate dehydrogenase: mdh.
D-Glyceraldehyde <=> D-Glycerate. D-Glyceraldehyde + H2O + Oxidized ferredoxin <=> D-Glycerate + H+ + Reduced ferredoxin (R08571, EC 1.2.7.5). Catalysed by aldehyde:ferredoxin oxidoreductase: CYCME_0309.
2,3-Dihydroxy-p-cumate <=> 2-Hydroxy-3-carboxy-6-oxo-7-methylocta-2,4-dienoate. 2,3-Dihydroxy-p-cumate + Oxygen <=> 2-Hydroxy-3-carboxy-6-oxo-7-methylocta-2,4-dienoate (R05248, EC 1.13.11.-). Catalysed by 2,3-dihydroxy-p-cumate/2,3-dihydroxybenzoate 3,4-dioxygenase: CYCME_0541.
Acetoacetate <=> (R)-3-Hydroxybutanoate. (R)-3-Hydroxybutanoate + NAD+ <=> Acetoacetate + NADH + H+ (R01361, EC 1.1.1.30). Catalysed by 3-hydroxybutyrate dehydrogenase: bdhA (CYCME_1804).
8-Amino-7-(carboxyamino)nonanoate <=> Dethiobiotin. 8-Amino-7-(carboxyamino)nonanoate + ATP <=> Dethiobiotin + ADP + Orthophosphate (R12934, EC 6.3.3.3). Catalysed by dethiobiotin synthetase: bioD.
1D-myo-Inositol 3-phosphate <=> myo-Inositol. 1D-myo-Inositol 3-phosphate + H2O <=> myo-Inositol + Orthophosphate (R01187, EC 3.1.3.25). Catalysed by myo-inositol-1(or 4)-monophosphatase: suhB (CYCME_1164).
5-Hydroxy-L-tryptophan <=> Serotonin. 5-Hydroxy-L-tryptophan <=> Serotonin + CO2 (R02701, EC 4.1.1.28). Catalysed by aromatic-L-amino-acid/L-tryptophan decarboxylase: CYCME_0844.
3,4-Dihydroxy-L-phenylalanine <=> Dopamine. 3,4-Dihydroxy-L-phenylalanine <=> Dopamine + CO2 (R02080, EC 4.1.1.28). Catalysed by aromatic-L-amino-acid/L-tryptophan decarboxylase: CYCME_0844.
(S)-Malate <=> Pyruvate + CO2. (S)-Malate + NADP+ <=> Pyruvate + CO2 + NADPH + H+ (R00216, EC 1.1.1.40). Catalysed by malate dehydrogenase (oxaloacetate-decarboxylating)(NADP+): maeB (CYCME_2085).
UDP-alpha-D-galactose <=> UDP-glucose. UDP-glucose <=> UDP-alpha-D-galactose (R00291, EC 5.1.3.2). Catalysed by UDP-glucose 4-epimerase: galE (CYCME_0961).
sn-Glycerol 3-phosphate <=> 1-Acyl-sn-glycerol 3-phosphate. sn-Glycerol 3-phosphate + Acyl-CoA <=> 1-Acyl-sn-glycerol 3-phosphate + CoA (R00851, EC 2.3.1.15). Catalysed by glycerol-3-phosphate O-acyltransferase: CYCME_2057.
1-Acyl-sn-glycerol 3-phosphate <=> Phosphatidate. Phosphatidate + CoA <=> 1-Acyl-sn-glycerol 3-phosphate + Acyl-CoA (R02241, EC 2.3.1.51). Catalysed by 1-acyl-sn-glycerol-3-phosphate acyltransferase: plsC (CYCME_0019).
(S)-1-Pyrroline-5-carboxylate <=> L-Proline. L-Proline + NAD+ <=> (S)-1-Pyrroline-5-carboxylate + NADH + H+ (R01248, EC 1.5.1.2). Catalysed by pyrroline-5-carboxylate reductase: proC.
Prephenate <=> Phenylpyruvate. Prephenate <=> Phenylpyruvate + H2O + CO2 (R01373, EC 4.2.1.51). Catalysed by chorismate mutase / prephenate dehydratase: pheA.
Phenylpyruvate <=> L-Phenylalanine. L-Phenylalanine + 2-Oxoglutarate <=> Phenylpyruvate + L-Glutamate (R00694, EC 2.6.1.1, 2.6.1.9). Catalysed by aspartate aminotransferase: aspC2; histidinol-phosphate aminotransferase: hisC, CYCME_1910.
Succinate semialdehyde <=> Succinate. Succinate semialdehyde + NAD+ + H2O <=> Succinate + NADH + H+ (R00713, EC 1.2.1.16). Catalysed by succinate-semialdehyde dehydrogenase / glutarate-semialdehyde dehydrogenase: CYCME_1204, gabD.
Succinate semialdehyde <=> Succinate. Succinate semialdehyde + NADP+ + H2O <=> Succinate + NADPH + H+ (R00714, EC 1.2.1.16, 1.2.1.79). Catalysed by succinate-semialdehyde dehydrogenase / glutarate-semialdehyde dehydrogenase: CYCME_1204, gabD.
L-Arogenate <=> L-Phenylalanine. L-Arogenate <=> L-Phenylalanine + H2O + CO2 (R00691, EC 4.2.1.51). Catalysed by chorismate mutase / prephenate dehydratase: pheA.
D-Glucose 1-phosphate <=> D-Glucose 6-phosphate (R08639, EC 5.4.2.2). Catalysed by phosphomannomutase / phosphoglucomutase: CYCME_0529.
Hexadecanoic acid <=> Palmitoyl-CoA. ATP + Hexadecanoic acid + CoA <=> AMP + Palmitoyl-CoA + Diphosphate (R01280, EC 6.2.1.3). Catalysed by long-chain-fatty-acid---CoA ligase: fadD (CYCME_0834), CYCME_1766, fadD2 (CYCME_1895).
D-Ribose 5-phosphate <=> 5-Phospho-alpha-D-ribose 1-diphosphate. ATP + D-Ribose 5-phosphate <=> AMP + 5-Phospho-alpha-D-ribose 1-diphosphate (R01049, EC 2.7.6.1). Catalysed by ribose-phosphate pyrophosphokinase: CYCME_0724.
Thiosulfate <=> Sulfate. Thiosulfate + 5 H2O + 8 Ferricytochrome c <=> 2 Sulfate + 8 Ferrocytochrome c + 10 H+ (R10151). Catalysed by sulfur-oxidizing protein SoxY: CYCME_1070; sulfur-oxidizing protein SoxZ: CYCME_1069.
Anthranilate <=> Catechol. Anthranilate + Oxygen + NADH + H+ <=> Catechol + Ammonia + CO2 + NAD+ (R00823, EC 1.14.12.1). Catalysed by anthranilate 1,2-dioxygenase large subunit: CYCME_0225, CYCME_0996, CYCME_1640, CYCME_2549, CYCME_2551; anthranilate 1,2-dioxygenase small subunit: CYCME_0995, CYCME_1638, CYCME_2548.
Anthranilate <=> Catechol. Anthranilate + Oxygen + NADPH + H+ <=> Catechol + Ammonia + CO2 + NADP+ (R00825, EC 1.14.12.1). Catalysed by anthranilate 1,2-dioxygenase large subunit: CYCME_0225, CYCME_0996, CYCME_1640, CYCME_2549, CYCME_2551; anthranilate 1,2-dioxygenase small subunit: CYCME_0995, CYCME_1638, CYCME_2548.
Plastoquinol + Oxidized plastocyanin => Plastoquinone + Reduced plastocyanin. Plastoquinol + 2 Oxidized plastocyanin + 2 H+ <=> Plastoquinone + 2 Reduced plastocyanin + 4 H+ (R03817, EC 7.1.1.6). Catalysed by cytochrome b6-f complex iron-sulfur subunit: petA2 (CYCME_0855).
Salicylate <=> 2,5-Dihydroxybenzoate. Salicylate + NADH + Oxygen + H+ <=> 2,5-Dihydroxybenzoate + NAD+ + H2O (R07709, EC 1.14.13.172). Catalysed by salicylate 5-hydroxylase small subunit: CYCME_2552.
Salicylate <=> 2,5-Dihydroxybenzoate. Salicylate + NADPH + Oxygen + H+ <=> 2,5-Dihydroxybenzoate + NADP+ + H2O (R07710, EC 1.14.13.172). Catalysed by salicylate 5-hydroxylase small subunit: CYCME_2552.
2-Oxoadipate <=> Glutaryl-CoA. 2-Oxoadipate + CoA + NAD+ <=> Glutaryl-CoA + CO2 + NADH + H+ (R01933, EC 1.2.1.-). Catalysed by dihydrolipoyl dehydrogenase: CYCME_0534, lpdA; 2-oxoglutarate dehydrogenase E2 component (dihydrolipoamide succinyltransferase): sucB.
Malonyl-[acyl-carrier protein] + Hexadecanoyl-[acp] <=> 3-Oxostearoyl-[acp]. Hexadecanoyl-[acp] + Malonyl-[acyl-carrier protein] <=> 3-Oxostearoyl-[acp] + Acyl-carrier protein + CO2 (R07762, EC 2.3.1.179, 2.3.1.41). Catalysed by 3-oxoacyl-[acyl-carrier-protein] synthase I: fabB; 3-oxoacyl-[acyl-carrier-protein] synthase II: fabF.
3-Oxostearoyl-[acp] <=> (3R)-3-Hydroxyoctadecanoyl-[acyl-carrier protein]. 3-Oxostearoyl-[acp] + NADPH + H+ <=> (3R)-3-Hydroxyoctadecanoyl-[acyl-carrier protein] + NADP+ (R07763, EC 1.1.1.100). Catalysed by 3-oxoacyl-[acyl-carrier protein] reductase: fabG.
(3R)-3-Hydroxyoctadecanoyl-[acyl-carrier protein] <=> (2E)-Octadecenoyl-[acp]. (3R)-3-Hydroxyoctadecanoyl-[acyl-carrier protein] <=> (2E)-Octadecenoyl-[acp] + H2O (R07764, EC 2.3.1.-, 4.2.1.-). Catalysed by 3-hydroxyacyl-[acyl-carrier-protein] dehydratase: fabZ.
(2E)-Octadecenoyl-[acp] <=> Octadecanoyl-[acyl-carrier protein]. (2E)-Octadecenoyl-[acp] + NADH + H+ <=> Octadecanoyl-[acyl-carrier protein] + NAD+ (R07765, EC 1.3.1.9). Catalysed by enoyl-[acyl-carrier protein] reductase I: fabI.
Retinol <=> Retinal. Retinol + NAD+ <=> Retinal + NADH + H+ (R02124, EC 1.1.1.1). Catalysed by S-(hydroxymethyl)glutathione dehydrogenase / alcohol dehydrogenase: adhC (CYCME_2188).
CoA <=> Acyl-carrier protein. CoA + Apo-[acyl-carrier protein] <=> Adenosine 3',5'-bisphosphate + Acyl-carrier protein (R01625, EC 2.7.8.-). Catalysed by 4'-phosphopantetheinyl transferase: CYCME_1112.
Pantetheine 4'-phosphate <=> Dephospho-CoA. Dephospho-CoA + H2O <=> Pantetheine 4'-phosphate + AMP (R03036, EC 3.6.1.9). Catalysed by nucleoside triphosphate diphosphatase: mazG (CYCME_1116).
Acetoacetyl-CoA <=> Acetoacetate. Succinyl-CoA + Acetoacetate <=> Succinate + Acetoacetyl-CoA (R00410, EC 2.8.3.5). Catalysed by 3-oxoacid CoA-transferase subunit A: scoA (CYCME_1191); 3-oxoacid CoA-transferase subunit B: scoB (CYCME_1190).
(R)-3-Hydroxybutanoyl-CoA <=> Poly-beta-hydroxybutyrate. n (R)-3-Hydroxybutanoyl-CoA <=> Poly-beta-hydroxybutyrate + n CoA (R04254, EC 2.3.1.304). Catalysed by poly[(R)-3-hydroxyalkanoate] polymerase subunit PhaC: CYCME_0956, CYCME_2148, CYCME_2233.
Crotonoyl-CoA <=> Butanoyl-CoA. Butanoyl-CoA + NAD+ <=> Crotonoyl-CoA + NADH + H+ (R01171, EC 1.3.1.44). Catalysed by enoyl-[acyl-carrier protein] reductase / trans-2-enoyl-CoA reductase (NAD+): CYCME_2068.
Propanoyl-CoA <=> 2-Methylacetoacetyl-CoA. Propanoyl-CoA + Acetyl-CoA <=> CoA + 2-Methylacetoacetyl-CoA (R00927, EC 2.3.1.16). Catalysed by acetyl-CoA acyltransferase: CYCME_1222, CYCME_1899.
L-Glutamate <=> L-Glutamine. L-Glutamine + H2O <=> L-Glutamate + Ammonia (R00256, EC 6.3.5.5). Catalysed by carbamoyl-phosphate synthase large subunit: carB; carbamoyl-phosphate synthase small subunit: carA.
2-Oxoglutarate <=> L-Glutamate. 2 L-Glutamate + NADP+ <=> L-Glutamine + 2-Oxoglutarate + NADPH + H+ (R00114, EC 1.4.1.13). Catalysed by glutamate synthase (NADPH) large chain: gltB; glutamate synthase (NADPH) small chain: gltD.
2-Oxoglutarate <=> L-Glutamate. L-Glutamate + NAD+ + H2O <=> 2-Oxoglutarate + Ammonia + NADH + H+ (R00243, EC 1.4.1.2). Catalysed by glutamate dehydrogenase: gdhB (CYCME_0783).
(4R)-4-Hydroxy-2-oxoglutarate <=> L-erythro-4-Hydroxyglutamate. L-erythro-4-Hydroxyglutamate + 2-Oxoglutarate <=> (4R)-4-Hydroxy-2-oxoglutarate + L-Glutamate (R05052, EC 2.6.1.1). Catalysed by aspartate aminotransferase: aspC2.
(4R)-4-Hydroxy-2-oxoglutarate <=> L-erythro-4-Hydroxyglutamate. D-Aspartate + (4R)-4-Hydroxy-2-oxoglutarate <=> Oxaloacetate + L-erythro-4-Hydroxyglutamate (R05053, EC 2.6.1.21). Catalysed by D-alanine transaminase: ala (CYCME_0703).
Glyoxylate <=> Glycolate. Glycolate + Acceptor <=> Glyoxylate + Reduced acceptor (R00476, EC 1.1.99.14). Catalysed by glycolate dehydrogenase iron-sulfur subunit: CYCME_0432.
L-Serine + Glyoxylate <=> Glycine + Hydroxypyruvate. L-Serine + Pyruvate <=> Hydroxypyruvate + L-Alanine (R00585, EC 2.6.1.51). Catalysed by alanine-glyoxylate transaminase / serine-glyoxylate transaminase / serine-pyruvate transaminase: sgaA.
Ammonia <=> Hydroxylamine. Ammonia + NAD+ + H2O <=> Hydroxylamine + NADH + H+ (R00143, EC 1.7.99.1). Catalysed by hydroxylamine reductase: CYCME_1624.
Acetate <=> Acetyl-CoA. ATP + Acetate + CoA <=> ADP + Acetyl-CoA + Orthophosphate (R00229, EC 6.2.1.13). Catalysed by acetate---CoA ligase (ADP-forming): CYCME_1203.
Acetate <=> Acetyl adenylate. ATP + Acetate <=> Diphosphate + Acetyl adenylate (R00316, EC 6.2.1.1). Catalysed by acetyl-CoA synthetase: acs, acs2.
Acetyl adenylate <=> Acetyl-CoA. Acetyl adenylate + CoA <=> AMP + Acetyl-CoA (R00236, EC 6.2.1.1). Catalysed by acetyl-CoA synthetase: acs, acs2.
Pyruvate <=> Acetyl-CoA. Pyruvate + CoA + NAD+ <=> Acetyl-CoA + CO2 + NADH + H+ (R00209, EC 1.2.1.104). Catalysed by pyruvate dehydrogenase E1 component: CYCME_0532; dihydrolipoyl dehydrogenase: CYCME_0534, lpdA; pyruvate dehydrogenase E2 component (dihydrolipoyllysine-residue acetyltransferase): CYCME_0533.
L-Cysteate <=> 3-Sulfopyruvate. L-Cysteate + 2-Oxoglutarate <=> 3-Sulfopyruvate + L-Glutamate (R02433, EC 2.6.1.1). Catalysed by aspartate aminotransferase: aspC2.
